Results_151006_Anaerobic_0.25_iMM904_NADcorrected_1127_FTHFLm_g_m_n_c (tlawrence3/Tasmanian-Devil), a genome-scale metabolic model of Saccharomyces cerevisiae S288C: subsystems with one or two reactions
The model file names no subsystems; reactions are grouped by the subsystem or pathway that their identifiers have in BiGG, VMH, KEGG or MetaCyc, so a group may be only a fragment of its pathway.

- 2_Hydroxybutyrate <=> 2_Oxobutanoate in the cytosol. 2 HydroxybutyrateNAD oxidoreductase (EC 1.1.1.27), no gene assigned.
Subsystem: Propanoate metabolism

- 4_Aminobenzoate [cytosol] <=> 4_Aminobenzoate [extracellular space]. 4 Aminobenzoate mitochondrial transport via diffusion, no gene assigned.
Subsystem: Transport of unknown mechanism

- Acetyl_CoA + D Glucosamine 6 phosphate <=> N Acetyl D glucosamine 6 phosphate + Coenzyme_A in the cytosol. N acetylglucosamine 6 phosphate synthase (EC 2.3.1.4), encoded by GNA1.
- N Acetyl D glucosamine 6 phosphate <=> N Acetyl D glucosamine 1 phosphate in the cytosol. Phosphoacetylglucosamine mutase (EC 5.4.2.3), encoded by PCM1.
Subsystem: Aminosugars metabolism

- 5 amino 1 5 phospho D ribosyl imidazole + CO2 <=> 5 amino 1 5 phospho D ribosyl imidazole 4 carboxylate in the cytosol. Phosphoribosylaminoimidazole carboxylase (EC 4.1.1.21), encoded by ADE2.
Subsystem: IMP Biosynthesis

- AMP => IMP in the cytosol. Adenosine monophosphate deaminase (EC 3.5.4.17, 3.5.4.6), encoded by AMD1.
- AMP => Adenosine 5 phosphosulfate in the cytosol. Sulfate adenylyltransferase (EC 2.7.7.4), encoded by MET3.
Subsystem: Nucleotides

- L_Arabinose => L_Arabinitol in the cytosol. Arabinose reductase (EC 1.1.1.2, 1.1.1.21), encoded by GRE3.
Subsystem: Pentose and glucuronate interconversions

- L_Asparagine => L_Aspartate in the extracellular space. L asparaginase  extracellular (EC 3.5.1.1, 3.5.1.38, 3.5.5.4), encoded by ASP3-4 or ASP3-3 or ASP3-2 or ASP3-1.
Subsystem: Asparagine metabolism

- L_Aspartate => 4 Phospho L aspartate in the cytosol. R_ASPKi, encoded by HOM3.
- L_Threonine => Acetaldehyde + Glycine in the cytosol. R_THRAi, encoded by GLY1.
Subsystem: Glycine, serine, alanine, and threonine metabolism

- R R 2 3 Butanediol <=> R Acetoin in the cytosol. R R  butanediol dehydrogenase (EC 1.1.1.4), encoded by BDH1.
- CO2 <=> Bicarbonate in the cytosol. HCO3 equilibration reaction (EC 4.2.1.1), no gene assigned.
Subsystem: Butanoate metabolism

- Ergosta 5 7 22 24 28 tetraen 3beta ol => Ergosterol in the endoplasmic reticulum. C s24 sterol reductase  endoplamic reticular (EC 1.3.1.71), encoded by ERG4.
Subsystem: Steroid biosynthesis

- Acetyl_CoA + L_Carnitine <=> O_Acetylcarnitine + Coenzyme_A in the cytosol. Carnitine O acetyltransferase (EC 2.3.1.7), encoded by YAT1 or YAT2.
Subsystem: Carnitine shuttle

- Dolichol_phosphate [cytosol] + GDP D mannose [cytosol] => Dolichyl phosphate D mannose [endoplasmic reticulum] + GMP [cytosol]. Dolichyl phosphate D mannosyltransferase, encoded by DPM1.
- Dolichyl phosphate D mannose => Dolichol_phosphate + Mannan in the endoplasmic reticulum. Dolichyl phosphate mannose  protein mannosyltransferase  endoplasmic reticular, encoded by (PMT1 and PMT2) or PMT3 or PMT4 or PMT5 or PMT6.
Subsystem: Glycoprotein Metabolism

- Coenzyme_A + tetradecanoate n C140 <=> Tetradecanoyl CoA n C140CoA in the cytosol. Fatty acid  CoA ligase  tetradecanoate, encoded by FAA1 or FAA3 or FAA4.
Subsystem: Fatty Acid Degradation

- Dihydroxyacetone_phosphate => Glycerol 3 phosphate in the cytosol. Glycerol 3 phosphate dehydrogenase  NAD (EC 1.1.1.8, 1.1.1.94), encoded by GPD1.
Subsystem: Glycerophospholipid metabolism

- Dihydroxyacetone_phosphate => Glycerol 3 phosphate in the mitochondrion. Glycerol 3 phosphate dehydrogenase  NAD   mitochondrial (EC 1.1.1.8, 1.1.1.94), encoded by GPD2.
- Glycerol 3 phosphate => Dihydroxyacetone_phosphate in the mitochondrion. Glycerol 3 phosphate dehydrogenase  FAD   mitochondrial (EC 1.1.5.3, 1.1.99.5), encoded by GUT2.
Subsystem: Glycerolipid metabolism

- D Glucose 1 phosphate + UMP <=> UDPglucose in the cytosol. R_GALU, encoded by UGP1 or YHL012W.
- Sucrose => D_Fructose + D_Glucose in the extracellular space. Sucrose hydrolyzing enxyme  extracellular (EC 2.4.1.10, 2.4.1.4, 2.4.1.9), encoded by SUC2.
Subsystem: Galactose metabolism

- 10_Formyltetrahydrofolate + N1 5 Phospho D ribosyl glycinamide => N2 Formyl N1 5 phospho D ribosyl glycinamide + 5 6 7 8 Tetrahydrofolate in the cytosol. R_GARFTi, encoded by ADE8.
- 5 amino 1 5 phospho D ribosyl imidazole 4 carboxylate + L_Aspartate <=> S 2 5 Amino 1 5 phospho D ribosyl imidazole 4 carboxamidosuccinate in the cytosol. R_PRASCS, encoded by ADE1.
Subsystem: Purine synthesis

- Geranylgeranyl_diphosphate + Isopentenyl_diphosphate => all trans Pentaprenyl diphosphate in the cytosol. Geranylgeranyltranstransferase (EC 2.5.1.81), no gene assigned.
Subsystem: Terpenoid backbone biosynthesis

- D_Glucose => beta D glucose 6 phosphate in the cytosol. Glucokinase (EC 2.7.1.2), encoded by GLK1.
Subsystem: GlycolysisGluconeogenesis

- Guanosine => Guanine + D_Ribose in the cytosol. Ribosylpyrimidine nucleosidase (EC 3.2.2.1, 3.2.2.8), encoded by URH1.
- IDP <=> ITP in the cytosol. Nucleoside diphosphate kinase  ATPIDP (EC 2.7.4.6), encoded by YNK1.
Subsystem: Purine metabolism

- 2 Reduced_glutathione <=> Oxidized_glutathione in the cytosol. R_GTHP, encoded by GRX2 or GRX1 or GPX2 or HYR1 or GPX1.
Subsystem: Glutathione metabolism

- CO2 <=> Bicarbonate in the nucleus. HCO3 equilibrium reaction  nuclear (EC 4.2.1.1), no gene assigned.
Subsystem: --

- NAD+ => NADP+ in the mitochondrion. NAD kinase  mitochondrial (EC 2.7.1.23), encoded by YEF1 or UTR1 or POS5.
- NADP+ => NAD+ in the mitochondrion. NADP phosphatase (EC 3.1.3.-, 3.1.3.1, 3.1.3.2), no gene assigned.
Subsystem: NAD Biosynthesis

- Bicarbonate + Pyruvate => Oxaloacetate in the cytosol. Pyruvate carboxylase (EC 6.4.1.1), encoded by PYC1 or PYC2.
Subsystem: TCA cycle

- 5 Diphosphoinositol pentakisphosphate => myo Inositol hexakisphosphate in the cytosol. 5 diphosphoinositol 1 2 3 4 6 pentakisphosphate diphosphohydrolase (EC 3.6.1.52), encoded by DDP1.
- Diphosphoinositol_tetrakisphosphate => 1D myo Inositol 1 3 4 5 6 pentakisphosphate in the cytosol. Diphosphoinositol 1 3 4 6 tetrakisphosphate diphosphohydrolase, encoded by DDP1.
Subsystem: Inositol phosphate metabolism

- myo Inositol hexakisphosphate => 5 Diphosphoinositol pentakisphosphate in the cytosol. 5 diphosphoinositol 1 2 3 4 6 pentakisphosphate synthase (EC 2.7.4.21), encoded by KCS1.
- 1D myo Inositol 1 3 4 5 6 pentakisphosphate => Diphosphoinositol_tetrakisphosphate in the cytosol. Diphosphoinositol 1 3 4 6 tetrakisphosphate synthase, encoded by KCS1.
Subsystem: Phospholipid Metabolism

- Oxaloacetate => CO2 + Phosphoenolpyruvate in the cytosol. Phosphoenolpyruvate carboxykinase (EC 4.1.1.49), encoded by PCK1.
Subsystem: Anaplerotic Reactions

- Phenylpyruvate => CO2 + Phenylacetaldehyde in the cytosol. Phenylpyruvate decarboxylase (EC 4.1.1.-, 4.1.1.43), encoded by PDC1 or PDC5 or PDC6 or ARO10.
Subsystem: Aromatic Compounds Degradation, Phenylacetyl CoA Catabolom

- alpha D Ribose 5 phosphate <=> 5 Phospho alpha D ribose 1 diphosphate in the cytosol. Phosphoribosylpyrophosphate synthetase (EC 2.7.6.1), encoded by PRS2 or PRS5 or PRS4 or PRS3 or PRS1.
Subsystem: Histidine metabolism

- Acetyl_CoA + L_Serine => O Acetyl L serine + Coenzyme_A in the cytosol. R_SERATi, no gene assigned.
Subsystem: Methionine and cysteine metabolism

- Reduced_thioredoxin => Oxidized_thioredoxin in the cytosol. Hydrogen peroxide reductase (thioredoxin) (EC 1.11.1.15, 1.11.1.16), encoded by (TRX1 and TSA2) or (TRX2 and TSA2).
Subsystem: Cofactor and Prosthetic Group Metabolism

- D_Xylose => Xylitol in the cytosol. Xylose reductase (EC 1.1.1.21, 1.1.1.307), encoded by GRE3.
Subsystem: Xylose Metabolism